Sulfur metabolism in Butyrivibrio hungatei MB2003
Subsystem of EMBL GEMs Butyrivibrio hungatei MB2003, a genome-scale metabolic model of Butyrivibrio hungatei MB2003. It holds 3 reactions.
The model file names no subsystems; reactions are grouped by the subsystem or pathway that their identifiers have in BiGG, VMH, KEGG or MetaCyc, so a group may be only a fragment of its pathway.

- Reduced FMN + O2 + Taurine -> Aminoacetaldehyde + FMN + H+ + H2O + Sulfite in the cytosol. FMNH2 dependent monooxygenase, no gene assigned.
- Aminoacetaldehyde + H2O + Nicotinamide adenine dinucleotide -> Glycine + 2 H+ + Nicotinamide adenine dinucleotide - reduced in the cytosol. Aminoacetaldehyde oxidation, no gene assigned.
- 8 H+ + Sulfite + 3 Ferredoxin (reduced form 4:2) -> 3 H2O + Hydrogen sulfide + 3 Ferredoxin (oxidized form 4:2) in the cytosol. Sulfite reductase (ferredoxin dependent), no gene assigned.